Cardiolipin Biosynthesis CL(13:0/14:0/i-16:0/i-16:0) (SMP0225786)

Organism: Homo sapiens
Category: Metabolite Pathway / Metabolic

Summary:
Cardiolipin (CL) is an important component of the inner mitochondrial membrane where it constitutes about 20% of the total lipid composition. It is essential for the optimal function of numerous enzymes that are involved in mitochondrial energy metabolism (Wikipedia). Cardiolipin biosynthesis occurs mainly in the mitochondria, but there also exists an alternative synthesis route for CDP-diacylglycerol that takes place in the endoplasmic reticulum. This second route may supplement this pathway. All membrane-localized enzymes are coloured dark green in the image. First, dihydroxyacetone phosphate (or glycerone phosphate) from glycolysis is used by the cytosolic enzyme glycerol-3-phosphate dehydrogenase [NAD(+)] to synthesize sn-glycerol 3-phosphate. Second, the mitochondrial outer membrane enzyme glycerol-3-phosphate acyltransferase esterifies an acyl-group to the sn-1 position of sn-glycerol 3-phosphate to form 1-acyl-sn-glycerol 3-phosphate (lysophosphatidic acid or LPA). Third, the enzyme 1-acyl-sn-glycerol-3-phosphate acyltransferase converts LPA into phosphatidic acid (PA or 1,2-diacyl-sn-glycerol 3-phosphate) by esterifying an acyl-group to the sn-2 position of the glycerol backbone. PA is then transferred to the inner mitochondrial membrane to continue cardiolipin synthesis. Fourth, magnesium-dependent phosphatidate cytidylyltransferase catalyzes the conversion of PA into CDP-diacylglycerol. Fifth, CDP-diacylglycerol--glycerol-3-phosphate 3-phosphatidyltransferase synthesizes phosphatidylglycerophosphate (PGP). Sixth, phosphatidylglycerophosphatase and protein-tyrosine phosphatase dephosphorylates PGP to form phosphatidylglycerol (PG). Last, cardiolipin synthase catalyzes the synthesis of cardiolipin by transferring a phosphatidyl group from a second CDP-diacylglycerol to PG. It requires a divalent metal cation cofactor.

Proteins:
Glycerol-3-phosphate dehydrogenase [NAD(+)], cytoplasmic (GPD1, P21695); 1-Acyl-sn-glycerol-3-phosphate acyltransferase epsilon (AGPAT5, Q9NUQ2); Phosphatidate cytidylyltransferase 2 (CDS2, O95674); CDP-diacylglycerol--glycerol-3-phosphate 3-phosphatidyltransferase, mitochondrial (PGS1, Q32NB8); Phosphatidylglycerophosphatase and protein-tyrosine phosphatase 1 (PTPMT1, Q8WUK0); Cardiolipin synthase (CRLS1, Q9UJA2); Glycerol-3-phosphate acyltransferase

Genes in the diagram:
GPAM

Metabolites:
CDP-DG(i-16:0/i-16:0); Coenzyme A; Cytidine monophosphate; Cytidine triphosphate; Dihydroxyacetone phosphate; Glycerol 3-phosphate; Hydrogen Ion; NAD; NADH; PG(16:0/16:0); Phosphate; Pyrophosphate; Tetradecanoyl-CoA ; Tridecanoyl-CoA; Water

Reactions among these elements:
1. Dihydroxyacetone phosphate + NADH => Glycerol 3-phosphate + NAD; catalysed by Glycerol-3-phosphate dehydrogenase [NAD(+)], cytoplasmic (GPD1)

References:
PMID 16678169, PMID 21173190, PMID 22409430, PMID 18238778, PMID 16460752, PMID 24549054, PMID 7772607, PMID 14702039, PMID 17974005